filtered-Reactions.tbl (DriesClose/Validation-PaRMMoSaHN): quinate degradation II
Organism: an organism or community that the file does not name
5 reactions and 4 genes.

- NAD + Quinate <=> H+ + NADH + 5-Dehydroquinate in the cytosol. L-quinate:NAD+ 3-oxidoreductase (EC 1.1.1.282), encoded by BPNJPA_00480 or BPNJPA_10670. KEGG R01872; MetaNetX MNXR103398.
- 5-Dehydroquinate => H2O + 3-Dehydroshikimate in the cytosol. 3-Dehydroquinate hydro-lyase (EC 4.2.1.10), encoded by BPNJPA_00985 or BPNJPA_11750. KEGG R03084; MetaNetX MNXR97449.
- NADP + Shikimate <=> H+ + NADPH + 3-Dehydroshikimate in the cytosol. Shikimate:NADP+ 3-oxidoreductase (EC 1.1.1.282), encoded by BPNJPA_00480 or BPNJPA_10670. KEGG R02413; MetaNetX MNXR104378.
- NAD + Shikimate <=> H+ + NADH + 3-Dehydroshikimate in the cytosol. shikimate:NAD+ 3-oxidoreductase (EC 1.1.1.282), encoded by BPNJPA_00480 or BPNJPA_10670. KEGG R06847; MetaNetX MNXR110586.
- NADP + Quinate <=> H+ + NADPH + 5-Dehydroquinate in the cytosol. L-quinate:NADP+ 3-oxidoreductase (EC 1.1.1.282), encoded by BPNJPA_00480 or BPNJPA_10670. KEGG R06846; MetaNetX MNXR110585.